KBase model GCF_000158275.2: genome-scale metabolic model of Fusobacterium animalis 7_1

The model has 918 reactions, 891 metabolites and 508 genes. Metabolites by compartment: cytosol 800, extracellular space 91.
The model file names no subsystems; reactions are grouped by the subsystem or pathway that their identifiers have in BiGG, VMH, KEGG or MetaCyc, so a group may be only a fragment of its pathway.

Subsystems (reactions, genes):
- Reactions with no subsystem: 187, 153
- Exchange and demand reactions: 94, 0
- Transport: 55, 41
- Glycerophospholipid metabolism: 55, 16
- Purine metabolism: 36, 23
- Porphyrin and chlorophyll metabolism: 33, 22
- Transport, Inner Membrane: 29, 28
- Pyrimidine metabolism: 24, 27
- Fatty acid biosynthesis: 22, 8
- Lipopolysaccharide biosynthesis: 18, 12
- Phenylalanine, tyrosine and tryptophan biosynthesis: 15, 8
- Glycolysis / Gluconeogenesis: 14, 13
- Folate biosynthesis: 13, 7
- Fatty acid elongation: 12, 2
- Pantothenate and CoA biosynthesis: 12, 6
- Terpenoid backbone biosynthesis: 12, 8
- Glycine, serine and threonine metabolism: 12, 9
- Pyruvate metabolism: 11, 12
- Ubiquinone and other terpenoid-quinone biosynthesis: 11, 3
- Lipopolysaccharide Biosynthesis / Recycling: 10, 2
- Alanine, aspartate and glutamate metabolism: 9, 10
- Riboflavin metabolism: 9, 5
- Nicotinate and nicotinamide metabolism: 9, 8
- One carbon pool by folate: 9, 6
- Cysteine and methionine metabolism: 8, 9
- Valine, leucine and isoleucine degradation: 8, 2
- Amino sugar and nucleotide sugar metabolism: 8, 7
- Arginine and proline metabolism: 7, 3
- Lysine degradation: 6, 8
- Thiamine metabolism: 6, 5
- Oxidative Phosphorylation: 6, 4
- Lysine biosynthesis: 6, 2
- Cofactor and Prosthetic Group Biosynthesis: 5, 7
- Peptidoglycan biosynthesis: 5, 3
- Streptomycin biosynthesis: 5, 5
- Histidine metabolism: 5, 5
- Inorganic Ion Transport and Metabolism: 5, 3
- Propanoate metabolism: 5, 6
- Pentose phosphate pathway: 5, 6
- Starch and sucrose metabolism: 4, 3
- Fatty Acid Degradation: 4, 2
- Galactose metabolism: 4, 5
- Methane metabolism: 3, 4
- Vitamin B6 metabolism: 3, 3
- Transport, extracellular: 3, 2
- Fructose and mannose metabolism: 3, 3
- Phenylalanine metabolism: 3, 4
- D-Glutamine and D-glutamate metabolism: 3, 4
- Biotin metabolism: 3, 3
- Citrate cycle (TCA cycle): 3, 1
- Valine, leucine, and isoleucine metabolism: 3, 1
- Glyoxylate and dicarboxylate metabolism: 2, 2
- Taurine and hypotaurine metabolism: 2, 2
- Transport, Vacuolar: 2, 3
- Carbon fixation in photosynthetic organisms: 2, 3
- Pentose and glucuronate interconversions: 2, 1
- superpathway of chorismate metabolism: 2, 1
- Citric Acid Cycle: 2, 1
- Lipid A-core biosynthesis (E. coli K-12): 2, 2
- Glutathione metabolism: 2, 3
- adenosylcobalamin biosynthesis II (aerobic): 2, 1
- D-Alanine metabolism: 2, 2
- Butanoate metabolism: 2, 2
- aerobic respiration I (cytochrome c): 2, 2
- Synthesis and degradation of ketone bodies: 2, 2
- Glycerolipid metabolism: 2, 2
- long-chain fatty acid activation: 2, 1
- Alternate Carbon Metabolism: 2, 1
- Ascorbate and aldarate metabolism: 2, 0
- Nitrogen metabolism: 2, 0
- beta-Alanine metabolism: 2, 0
- Benzoate degradation: 1, 1
- S-adenosyl-L-methionine cycle I: 1, 1
- (aminomethyl)phosphonate degradation: 1, 2
- Cysteine Metabolism: 1, 1
- Purine and Pyrimidine Biosynthesis: 1, 2
- glycerol degradation I: 1, 1
- Teichoic acid biosynthesis: 1, 2
- superpathway of phospholipid biosynthesis I (bacteria): 1, 2
- Naphthalene degradation: 1, 1
- Oxidoreduction of electron transfer metabolites: 1, 2
- rubber biosynthesis: 1, 1
- Tryptophan metabolism: 1, 2
- glycerol degradation V: 1, 3
- ATP biosynthesis: 1, 6
- superpathway of methylglyoxal degradation: 1, 2
- ophiobolin F biosynthesis: 1, 2
- Quinone Biosynthesis: 1, 2
- Carbon fixation pathways in prokaryotes: 1, 1
- Channel-type facilitator: 1, 4
- Biosynthesis of siderophore group nonribosomal peptides: 1, 1
- Nucleotide Metabolism: 1, 1
- arsenic detoxification (mammals): 1, 2
- superpathway of histidine, purine, and pyrimidine biosynthesis: 1, 2
- sedoheptulose bisphosphate bypass: 1, 1
- Fatty acid activation: 1, 1
- Xylene degradation: 1, 1
- Valine, leucine and isoleucine biosynthesis: 1, 0
- L-proline biosynthesis II (from arginine): 1, 0
- Central Metabolism: 1, 0
- Fatty Acid Metabolism: 1, 0
- Proline Metabolism: 1, 0
- Fatty acid synthesis: 1, 0
- Threonine and Lysine Metabolism: 1, 0
- Sulfur metabolism: 1, 0
- L-isoleucine degradation I: 1, 0
- Toluene degradation: 1, 0
- superpathway of (Kdo)2-lipid A biosynthesis: 1, 0
- L-lysine biosynthesis I: 1, 0

Biomass reaction GramNegativeBiomass auto biomass: 35.5403 H2O + 40.1102 ATP + 0.00309647 NAD + 0.00309647 NADP + 0.00309647 CoA + 0.00309647 FAD + 0.00309647 Pyridoxal phosphate + 0.00309647 S-Adenosyl-L-methionine + 0.219088 L-Glutamate + 0.00309647 Heme + 0.00309647 Mn2+ + 0.50987 Glycine + 0.00309647 Zn2+ + 0.427934 L-Alanine + 0.135407 GTP + 0.285438 L-Lysine + 0.200831 L-Aspartate + 0.00309647 GSH + 0.00309647 Sulfate + 0.246697 L-Arginine + 0.0841036 CTP + 0.219088 L-Glutamine + 0.179456 L-Serine + 0.00309647 TPP + 0.00309647 Cu2+ + 0.127801 L-Methionine + 0.0908319 UTP + 0.00309647 Ca2+ + 0.0472019 L-Tryptophan + 0.154519 L-Phenylalanine + 0.120677 L-Tyrosine + 0.0761465 L-Cysteine + 0.00309647 Tetrahydrofolate + 0.00309647 Cl- + 0.375389 L-Leucine + 0.0233957 dATP + 0.00309647 Putrescine + 0.0792636 L-Histidine + 0.184355 L-Proline + 0.200831 L-Asparagine + 0.00309647 Co2+ + 0.352233 L-Valine + 0.211073 L-Threonine + 0.00309647 Calomide + 0.00309647 10-Formyltetrahydrofolate + 0.00309647 K+ + 0.00309647 Riboflavin + 0.00865322 dGTP + 0.00309647 Mg + 0.00309647 Spermidine + 0.241799 L-Isoleucine + 0.00309647 5-Methyltetrahydrofolate + 0.00865322 dCTP + 0.0233957 TTP + 0.00309647 Siroheme + 0.0250106 Bactoprenyl diphosphate + 0.00309647 Fe2+ + 0.00309647 fe3 + 0.00309647 ACP + 0.00309647 2-Demethylmenaquinone 8 + 0.0250106 core oligosaccharide lipid A + 0.00309647 Menaquinone 8 + 0.010648 phosphatidylethanolamine dioctadecanoyl + 0.010648 Phosphatidylglycerol dioctadecanoyl + 0.00309647 Ubiquinone-8 + 0.0250106 Peptidoglycan polymer (n subunits) + 0.010648 Diisoheptadecanoylphosphatidylethanolamine + 0.010648 Dianteisoheptadecanoylphosphatidylethanolamine + 0.010648 Diisoheptadecanoylphosphatidylglycerol + 0.010648 Dianteisoheptadecanoylphosphatidylglycerol + 0.010648 Stearoylcardiolipin (B. subtilis) + 0.010648 Isoheptadecanoylcardiolipin (B. subtilis) + 0.010648 Anteisoheptadecanoylcardiolipin (B. subtilis) + Protein biosynthesis + DNA replication + RNA transcription => 40 ADP + 39.9969 Phosphate + 0.484616 PPi + 40 H+ + 0.00309647 Dimethylbenzimidazole + 0.00309647 Cobinamide + Biomass + 0.00309647 apo-ACP + 0.0250106 Peptidoglycan polymer (n-1 subunits)